469615.12 (emmamglass/ProbioticsAndWomensHealth): Glycerolipid metabolism
Organism: Fusobacterium gonidiaformans ATCC 25563
4 reactions and 5 genes.
The model file names no subsystems; reactions are grouped by the subsystem or pathway that their identifiers have in BiGG, VMH, KEGG or MetaCyc, so a group may be only a fragment of its pathway.
Identifiers like apr:Apre_0330 are KEGG genes, often of other species, which seem to stand in for this genome's matching genes.

1. ATP:1,2-diacylglycerol 3-phosphotransferase, EC 2.7.1.107
   1,2-Diacyl-sn-glycerol + ATP ⇌ 1,2-diacyl-sn-glycerol 3-phosphate + ADP + H+  (cytosol)
   Genes: apr:Apre_0330 or fgo:C4N16_06905 or fgo:C4N16_07690

2. Diacylglycerol Acylhydrolase, EC 3.1.1.3, 3.1.1.79
   H2O + 1,2-Diacyl-sn-glycerol ⇌ Glyceride + Carboxylic acid + H+  (cytosol)
   Genes: csn:Cyast_2625

3. Triacylglycerol acylhydrolase, EC 3.1.1.3
   Triglyceride + H2O ⇌ 1,2-Diacyl-sn-glycerol + H+ + Fatty acid  (cytosol)
   Genes: csn:Cyast_2625

4. ATP:glycerol 3-phosphotransferase, EC 2.7.1.30
   ATP + Glycerol ⇌ ADP + H+ + Glycerol-3-phosphate  (cytosol)
   Genes: fgo:C4N16_05220

Genes: apr:Apre_0330, fgo:C4N16_06905, fgo:C4N16_07690, csn:Cyast_2625, fgo:C4N16_05220